2-Acyl-sn-glycero-3-phosphoglycerol (n-C12:0) metabolism (SMP0680443)

Organism: Campylobacter lari
Category: Metabolite Pathway / Metabolic
Propagated by homology from SMP0653530

Description:
The metabolism of 1-Acyl-sn-glycero-3-phosphoethanolamine compounds represents a tightly coordinated sequence of biosynthetic and degradative processes that connect lipid metabolism with central carbon pathways such as glycolysis. The pathway typically begins with the formation of glycerol 3-phosphate, generated through the NADPH-dependent reduction of dihydroxyacetone phosphate (DHAP) by glycerol-3-phosphate dehydrogenase, linking the lipid pathway to glycolytic intermediates. This glycerol 3-phosphate then serves as a foundational scaffold for phospholipid biosynthesis. In the first acylation step, glycerol-3-phosphate acyltransferase transfers an acyl group from a corresponding acyl-CoA (such as lauroyl-, myristoyl-, or palmitoyl-CoA) to the sn-1 position, producing a lysophosphatidic acid (LysoPA) species. A second acyl chain, typically unsaturated, is added at the sn-2 position by 1-acylglycerol-3-phosphate O-acyltransferase, forming a fully acylated phosphatidic acid (PA). This PA is then activated by CDP-diglyceride synthetase using cytidine triphosphate (CTP) to yield CDP-diacylglycerol (CDP-DG), a key intermediate in the biosynthesis of phospholipids. Through the action of phosphatidylserine synthase, L-serine is incorporated to form phosphatidylserine (PS), which is subsequently decarboxylated by phosphatidylserine decarboxylase to produce phosphatidylethanolamine (PE). This PE can then undergo N-acylation of its ethanolamine headgroup, catalyzed by phospholipase A1, which transfers an additional acyl group (often saturated) from an acyl-CoA to form 1-Acyl-sn-glycero-3-phosphoethanolamine (N-acyl-PE). At this point, the N-acyl-PE molecule may function as a membrane-associated signaling or structural lipid. However, it can also be routed back into central metabolism. Glycerophosphoryl diester phosphodiesterase hydrolyzes the compound to yield 1-acyl-sn-glycerol 3-phosphate, ethanolamine, and a proton. The liberated ethanolamine is further catabolized by ethanolamine ammonia-lyase, which converts it into acetaldehyde and ammonia. Acetaldehyde is then oxidized by acetaldehyde dehydrogenase in the presence of NAD⁺ and Coenzyme A to form acetyl-CoA, a core metabolic intermediate that feeds directly into the TCA cycle or glycolysis via the acetyl-CoA.